A KEGG organism pathway
Organism: Bacillus amyloliquefaciens IT-45 (Prokaryotes > Bacteria > Bacilli > Bacillus)
Genes are placed on KEGG's reference pathway by orthology. The organism may not use every step.

Reaction sequence 1
1. D-Glucose 1-phosphate => dTDP-glucose. dTTP + D-Glucose 1-phosphate <=> Diphosphate + dTDP-glucose (R02328, EC 2.7.7.24). Catalysed by glucose-1-phosphate thymidylyltransferase: KSO_001540.
2. dTDP-glucose => dTDP-4-oxo-6-deoxy-D-glucose. dTDP-glucose <=> dTDP-4-oxo-6-deoxy-D-glucose + H2O (R06513, EC 4.2.1.46). Catalysed by dTDP-glucose 4,6-dehydratase: KSO_001545.
3. dTDP-4-oxo-6-deoxy-D-glucose <=> dTDP-4-dehydro-beta-L-rhamnose (R06514, EC 5.1.3.13). Catalysed by dTDP-4-dehydrorhamnose 3,5-epimerase: KSO_001555.
4. dTDP-4-dehydro-beta-L-rhamnose => dTDP-L-rhamnose. dTDP-L-rhamnose + NADP+ <=> dTDP-4-dehydro-beta-L-rhamnose + NADPH + H+ (R02777, EC 1.1.1.133). Catalysed by dTDP-4-dehydrorhamnose reductase: KSO_001550.

The pathway described above: Polyketide sugar unit biosynthesis - Bacillus amyloliquefaciens IT-45
KEGG pathway bami00523
Class: Metabolism > Metabolism of terpenoids and polyketides

Modules complete in this genome
  dTDP-L-Rha biosynthesis, Glc-1P => dTDP-L-Rha (M00793)
